458253.0 (lanl/friendlyNets): Vitamin B6 metabolism
Organism: uncultured Coprococcus sp.
6 reactions and 4 genes.
The model file names no subsystems; reactions are grouped by the subsystem or pathway that their identifiers have in BiGG, VMH, KEGG or MetaCyc, so a group may be only a fragment of its pathway.

reaction | equation | compartment | EC | gene rule | PMID
O-Phospho-4-hydroxy-L-threonine phospho-lyase (adding water) | 4-(Phosphonooxy)-threonine + H2O → 4-Hydroxy-L-threonine + Phosphate | cytosol | 4.2.3.1 | SCH75022.1 | -
ATP:pyridoxine 5'-phosphotransferase | Pyridoxol + ATP → Pyridoxine phosphate + ADP + H+ | cytosol | 2.7.1.-, 2.7.1.35 | SCI14739.1 | -
ATP:pyridoxal 5'-phosphotransferase | PM + ATP → Pyridoxamine phosphate + ADP + H+ | cytosol | 2.7.1.35 | SCI14739.1 | -
O-Phospho-4-hydroxy-L-threonine:2-oxoglutarate aminotransferase | 2-Oxoglutarate + 4-(Phosphonooxy)-threonine ⇌ 2-Oxo-3-hydroxy-4-phosphobutanoate + L-Glutamate | cytosol | 2.6.1.52 | SCH62966.1 | -
pyridoxal-5'-phosphate phosphohydrolase | Pyridoxal phosphate + H2O → Pyridoxal + Phosphate | cytosol | 3.1.3.74 | SCG98729.1 | -
ATP:pyridoxal 5'-phosphotransferase | ATP + Pyridoxal → ADP + Pyridoxal phosphate + H+ | cytosol | 2.7.1.35 | SCI14739.1 | -